One subsystem of Lactocaseibacillus rhamnosus GG ATCC53103 (LGG) (RLChang-Lab/iGR413-LGG), a genome-scale metabolic model of an organism or community that the file does not name: 15 reactions and 14 genes.

1. Ethanol (in) <=> Ethanol (out)
   Ethanol [cytosol] <-> Ethanol [extracellular]
   Rhea no_rhea

2. e-EPS reaction
   1.03935 UDPglucose + 0.252621 UDP-N-acetyl-D-glucosamine + 2.13645 UDPgalactose + 1.11875 dTDP-L-rhamnose -> 2.90875 UDP + 0.519677 UMP + 1.11875 DTDP + e-Exopolysaccharide  (cytosol)
   Genes: A0A7S7FPR6 and A0A7S7FPV5 and A0A7S7FR66
   Rhea model_based

3. Thymidine + Adenine <=> Deoxyadenosine + Thymine, EC 2.4.2.6
   Adenine + Thymidine <-> Thymine + Deoxyadenosine  (cytosol)
   Genes: A0A7S7JH44 or C7TCL3
   Rhea no_rhea

4. (R)-10-Hydroxystearate <=> (9Z)-Octadecenoic acid + H2O, EC 4.2.1.53
   (R)-10-Hydroxystearate <-> H2O + Octadecenoate (n-C18:1)  (cytosol)
   Genes: A0A7S7FNG9
   Rhea 21855

5. D-Sorbitol + NAD+ <=> L-Sorbose + NADH + H+, EC 1.1.1.14
   NAD+ + D-Sorbitol <-> NADH + H+ + L Sorbose  (cytosol)
   Genes: A0A809ND91
   Rhea 10163

6. 2-Dehydro-L-idonate + NADPH + H+ => L-Idonate + NADP+, EC 1.1.1.215
   NADPH + H+ + 2-Dehydro-L-idonate -> NADP+ + L-Idonate  (cytosol)
   Genes: A0A809MSW3
   Rhea 29842

7. Acyl-[acyl-carrier protein] + 1-Acyl-sn-glycerol 3-phosphate => Acyl-carrier protein + Phosphatidate, EC 2.3.1.180
   Acyl-[acyl-carrier protein] + 1 Acyl sn glycerol 3 phosphate L rhamnosus -> H+ + Acyl carrier Protein + Phosphatidate L rhamnosus  (cytosol)
   Genes: A0A809N527
   Rhea no_rhea

8. ADP + (6S)-6beta-Hydroxy-1,4,5,6-tetrahydronicotinamide-adenine dinucleotide => AMP + Orthophosphate + NADH, EC 4.2.1.136
   ADP + (6S)-6beta-Hydroxy-1,4,5,6-tetrahydronicotinamide-adenine dinucleotide -> NADH + Phosphate + AMP + H+  (cytosol)
   Genes: A0A7S7JGW3
   Rhea 32226

9. ADP + (6S)-6beta-Hydroxy-1,4,5,6-tetrahydronicotinamide-adenine dinucleotide phosphate => AMP + Orthophosphate + NADPH, EC 4.2.1.136
   ADP + (6S)-6beta-Hydroxy-1,4,5,6-tetrahydronicotinamide-adenine dinucleotide phosphate -> NADPH + Phosphate + AMP + H+  (cytosol)
   Genes: A0A7S7JGW3
   Rhea 32238

10. L-Threonine + ATP + HCO3- + H+ => L-Threonylcarbamoyladenylate + Diphosphate + H2O, EC 2.7.7.87
   ATP + 2 H+ + L-Threonine + Bicarbonate -> H2O + Diphosphate + L-Threonylcarbamoyladenylate  (cytosol)
   Genes: A0A809MX97
   Rhea 36410

11. D-ribose 5-phosphate,D-glyceraldehyde 3-phosphate pyridoxal 5'-phosphate-lyase, EC 4.3.3.6
   L-Glutamine + 2 H+ + 2 Glyceraldehyde 3-phosphate + Alpha-D-Ribose 5-phosphate <-> 7 H2O + Phosphate + 2 Pyridoxal 5-phosphate  (cytosol)
   Rhea 26408

12. dTDP-glucose <=> dTDP-galactose, EC 5.1.3.2
   DTDPglucose <-> dTDP-galactose  (cytosol)
   Genes: A0A7S7FMR8
   Rhea no_rhea

13. L-Methionine (S)-S-oxide + Thioredoxin => L-Methionine + Thioredoxin disulfide + H2O, EC 1.8.4.11, 1.8.4.13
   L-Methionine + Reduced thioredoxin <-> Oxidized thioredoxin + L-Methionine (S)-S-oxide  (cytosol)
   Genes: A0A7S7FLX1 or A0A7S7FLT8
   Rhea 19996

Boundary reactions, extracellular, both ways: L-Leucine.

Boundary reactions, extracellular, leaves the system: Acetate.

Genes: A0A7S7FPR6, A0A7S7FPV5, A0A7S7FR66, A0A7S7JH44, C7TCL3, A0A7S7FNG9, A0A809ND91, A0A809MSW3, A0A809N527, A0A7S7JGW3, A0A809MX97, A0A7S7FMR8, A0A7S7FLX1, A0A7S7FLT8

Subsystem: G